De Novo Triacylglycerol Biosynthesis TG(22:1(13Z)/20:2(11Z,14Z)/18:4(6Z,9Z,12Z,15Z)) (SMP0036859, PW037761)

Organism: Homo sapiens
Category: Metabolic

Description
A triglyceride (TG, triacylglycerol, TAG, or triacylglyceride) is an ester derived from glycerol and three fatty acids. Triglycerides are the main constituents of body fat in humans and other animals, as well as vegetable fat. They are also present in the blood to enable the bidirectional transference of adipose fat and blood glucose from the liver, and are a major component of human skin oils. (Wikipedia) De novo biosynthesis of triglycerides is also known as the phosphatidic acid pathway, and it is mainly associated with the liver and adipose tissue. All membrane-localized enzymes are coloured dark green in the image. First, dihydroxyacetone phosphate (or glycerone phosphate) from glycolysis is used by the cytosolic enzyme glycerol-3-phosphate dehydrogenase [NAD(+)] to synthesize sn-glycerol 3-phosphate. Second, the mitochondrial outer membrane enzyme glycerol-3-phosphate acyltransferase esterifies an acyl-group to the sn-1 position of sn-glycerol 3-phosphate to form 1-acyl-sn-glycerol 3-phosphate (lysophosphatidic acid or LPA). The next three steps are localized to the endoplasmic reticulum membrane. The enzyme 1-acyl-sn-glycerol-3-phosphate acyltransferase converts LPA into phosphatidic acid (1,2-diacyl-sn-glycerol 3-phosphate) by esterifying an acyl-group to the sn-2 position of the glycerol backbone. Next, magnesium-dependent phosphatidate phosphatase catalyzes the conversion of phosphatidic acid into diacylglycerol. Last, the enzyme diacylglycerol O-acyltransferase synthesizes triacylglycerol from diacylglycerol and a fatty acyl-CoA.

Proteins
Glycerol-3-phosphate acyltransferase 1, mitochondrial (GPAM, Q9HCL2); Glycerol-3-phosphate dehydrogenase [NAD(+)], cytoplasmic (GPD1, P21695); 1-acyl-sn-glycerol-3-phosphate acyltransferase alpha (AGPAT1, Q99943); Diacylglycerol O-acyltransferase 1 (DGAT1, O75907); Phosphatidate phosphatase LPIN1 (LPIN1, Q14693)

Metabolites
Coenzyme A; DG(22:1(13Z)/20:2(11Z,14Z)/0:0); Dihydroxyacetone phosphate; Eicosadienoyl-CoA; Erucoyl-CoA; Glycerol 3-phosphate; Hydrogen Ion; LPA(22:1(13Z)/0:0); NAD; NADH; PA(22:1(13Z)/20:2(11Z,14Z)); Phosphate; Stearidonoyl-CoA; TG(22:1(13Z)/20:2(11Z,14Z)/18:4(6Z,9Z,12Z,15Z)); Water

Reactions
1. NADH + Dihydroxyacetone phosphate + Hydrogen Ion => NAD + Glycerol 3-phosphate; catalysed by Glycerol-3-phosphate dehydrogenase [NAD(+)], cytoplasmic (GPD1)
2. Glycerol 3-phosphate + Erucoyl-CoA => Coenzyme A + LPA(22:1(13Z)/0:0); catalysed by Glycerol-3-phosphate acyltransferase 1, mitochondrial (GPAM)
3. LPA(22:1(13Z)/0:0) + Eicosadienoyl-CoA => Coenzyme A + PA(22:1(13Z)/20:2(11Z,14Z)); catalysed by 1-acyl-sn-glycerol-3-phosphate acyltransferase alpha (AGPAT1)
4. Water + PA(22:1(13Z)/20:2(11Z,14Z)) => DG(22:1(13Z)/20:2(11Z,14Z)/0:0) + Phosphate; catalysed by Phosphatidate phosphatase LPIN1 (LPIN1)
5. DG(22:1(13Z)/20:2(11Z,14Z)/0:0) + Stearidonoyl-CoA => Coenzyme A + TG(22:1(13Z)/20:2(11Z,14Z)/18:4(6Z,9Z,12Z,15Z)); catalysed by Diacylglycerol O-acyltransferase 1 (DGAT1)

Linked pathways
Glycolysis via Dihydroxyacetone phosphate

References
PMID 18238778, PMID 21873652, PMID 16214399, PMID 8944226, PMID 24549054, PMID 7772607, PMID 14702039, PMID 17974005